Serinicoccus-marinus (paromita98/RECONSTRUCTION-OF-GENOME-SCALE-METABOLIC-MODEL): guanosine deoxyribonucleotides de novo biosynthesis I
Organism: Serinicoccus marinus
17 reactions and 1 gene.

1. ATP:2'-deoxy-5-hydroxymethylcytidine-5'-diphosphate phosphotransferase (rxn00107_c0), EC 2.7.4.6
   ATP + 2'-Deoxy-5-hydroxymethylcytidine-5'-diphosphate <=> ADP + 2'-Deoxy-5-hydroxymethylcytidine-5'-triphosphate  (cytosol)

2. ATP:UDP phosphotransferase (rxn00117_c0), EC 2.7.4.6
   ATP + UDP <=> ADP + UTP  (cytosol)

3. ATP:GDP phosphotransferase (rxn00237_c0), EC 2.7.4.6
   ATP + GDP <=> ADP + GTP  (cytosol)

4. ATP:nucleoside-diphosphate phosphotransferase (rxn00238_c0), EC 2.7.4.6
   ATP + NDP <=> ADP + NTP  (cytosol)

5. ATP:CDP phosphotransferase (rxn00409_c0), EC 2.7.4.6
   ATP + CDP <=> ADP + CTP  (cytosol)

6. ATP:IDP phosphotransferase (rxn00515_c0), EC 2.7.4.6
   ATP + IDP <=> ADP + ITP  (cytosol)

7. ATP:dTDP phosphotransferase (rxn01512_c0), EC 2.7.4.6
   ATP + dTDP <=> ADP + TTP  (cytosol)

8. ATP:dIDP phosphotransferase (rxn02517_c0), EC 2.7.4.6
   ATP + dIDP <=> ADP + dITP  (cytosol)

9. ATP:dADP phosphotransferase (rxn00839_c0), EC 2.7.4.6
   ATP + dADP <=> ADP + dATP  (cytosol)

10. ATP:dGDP phosphotransferase (rxn01353_c0), EC 2.7.4.6
   ATP + dGDP <=> ADP + dGTP  (cytosol)

11. ATP:dCDP phosphotransferase (rxn01673_c0), EC 2.7.4.6
   ATP + dCDP <=> ADP + dCTP  (cytosol)

12. ATP:dUDP phosphotransferase (rxn01678_c0), EC 2.7.4.6
   ATP + dUDP <=> ADP + dUTP  (cytosol)

13. 2'-Deoxyadenosine 5'-diphosphate:oxidized-thioredoxin 2'-oxidoreductase (rxn05231_c0), EC 1.17.4.1
   ADP + trdrd => H2O + dADP + trdox  (cytosol)
   Genes: NZ_CP043808_1_1506321_1504006

14. 2'-Deoxyribonucleoside diphosphate:oxidized-thioredoxin 2'-oxidoreductase (rxn06641_c0), EC 1.17.4.1
   H2O + trdox + 2'-Deoxyribonucleoside diphosphate <=> trdrd + Ribonucleoside diphosphate  (cytosol)
   Genes: NZ_CP043808_1_1506321_1504006

15. 2'-Deoxyguanosine 5'-diphosphate:oxidized-thioredoxin 2'-oxidoreductase (rxn05233_c0), EC 1.17.4.1
   GDP + trdrd => H2O + dGDP + trdox  (cytosol)
   Genes: NZ_CP043808_1_1506321_1504006

16. 2'-Deoxyuridine 5'-diphosphate:oxidized-thioredoxin 2'-oxidoreductase (rxn06075_c0), EC 1.17.4.1
   UDP + trdrd => H2O + dUDP + trdox  (cytosol)
   Genes: NZ_CP043808_1_1506321_1504006

17. 2'-Deoxycytidine diphosphate:oxidized-thioredoxin 2'-oxidoreductase (rxn06076_c0), EC 1.17.4.1
   CDP + trdrd => H2O + dCDP + trdox  (cytosol)
   Genes: NZ_CP043808_1_1506321_1504006